Cardiolipin Biosynthesis CL(i-12:0/i-21:0/i-12:0/a-13:0)[rac] (PW507183)

Organism: Homo sapiens
Category: Metabolic

Description
Cardiolipin (CL) is an important component of the inner mitochondrial membrane where it constitutes about 20% of the total lipid composition. It is essential for the optimal function of numerous enzymes that are involved in mitochondrial energy metabolism (Wikipedia). Cardiolipin biosynthesis occurs mainly in the mitochondria, but there also exists an alternative synthesis route for CDP-diacylglycerol that takes place in the endoplasmic reticulum. This second route may supplement this pathway. All membrane-localized enzymes are coloured dark green in the image. First, dihydroxyacetone phosphate (or glycerone phosphate) from glycolysis is used by the cytosolic enzyme glycerol-3-phosphate dehydrogenase [NAD(+)] to synthesize sn-glycerol 3-phosphate. Second, the mitochondrial outer membrane enzyme glycerol-3-phosphate acyltransferase esterifies an acyl-group to the sn-1 position of sn-glycerol 3-phosphate to form 1-acyl-sn-glycerol 3-phosphate (lysophosphatidic acid or LPA). Third, the enzyme 1-acyl-sn-glycerol-3-phosphate acyltransferase converts LPA into phosphatidic acid (PA or 1,2-diacyl-sn-glycerol 3-phosphate) by esterifying an acyl-group to the sn-2 position of the glycerol backbone. PA is then transferred to the inner mitochondrial membrane to continue cardiolipin synthesis. Fourth, magnesium-dependent phosphatidate cytidylyltransferase catalyzes the conversion of PA into CDP-diacylglycerol. Fifth, CDP-diacylglycerol--glycerol-3-phosphate 3-phosphatidyltransferase synthesizes phosphatidylglycerophosphate (PGP). Sixth, phosphatidylglycerophosphatase and protein-tyrosine phosphatase dephosphorylates PGP to form phosphatidylglycerol (PG). Last, cardiolipin synthase catalyzes the synthesis of cardiolipin by transferring a phosphatidyl group from a second CDP-diacylglycerol to PG. It requires a divalent metal cation cofactor.

Reactions among these elements
1. Dihydroxyacetone phosphate + NADH => Glycerol 3-phosphate + NAD; enzyme: Glycerol-3-phosphate dehydrogenase [NAD(+)], cytoplasmic (GPD1)
2. Isododecanoyl-CoA + Glycerol 3-phosphate => Coenzyme A + LysoPA(i-12:0/0:0); enzyme: Glycerol-3-phosphate acyltransferase (GPAM)
3. LysoPA(i-12:0/0:0) + Isoheneicosanoyl-CoA => PA(i-12:0/i-21:0) + Coenzyme A; enzyme: 1-Acyl-sn-glycerol-3-phosphate acyltransferase epsilon (AGPAT5)
4. Cytidine triphosphate + PA(i-12:0/i-21:0) => Pyrophosphate + CDP-DG(i-12:0/i-21:0); enzyme: Phosphatidate cytidylyltransferase 2 (CDS2)
5. CDP-DG(i-12:0/i-21:0) + Glycerol 3-phosphate => PGP(i-12:0/i-21:0) + Cytidine monophosphate; enzyme: CDP-diacylglycerol--glycerol-3-phosphate 3-phosphatidyltransferase, mitochondrial (PGS1)

Proteins
Glycerol-3-phosphate dehydrogenase [NAD(+)], cytoplasmic (GPD1, P21695); 1-Acyl-sn-glycerol-3-phosphate acyltransferase epsilon (AGPAT5, Q9NUQ2); Phosphatidate cytidylyltransferase 2 (CDS2, O95674); CDP-diacylglycerol--glycerol-3-phosphate 3-phosphatidyltransferase, mitochondrial (PGS1, Q32NB8); Phosphatidylglycerophosphatase and protein-tyrosine phosphatase 1 (PTPMT1, Q8WUK0); Cardiolipin synthase (CRLS1, Q9UJA2); Glycerol-3-phosphate acyltransferase

Genes in the diagram
GPAM

Metabolites
CDP-DG(i-12:0/a-13:0); CDP-DG(i-12:0/i-21:0); Coenzyme A; Cytidine monophosphate; Cytidine triphosphate; Dihydroxyacetone phosphate; Glycerol 3-phosphate; Hydrogen Ion; Isododecanoyl-CoA; Isoheneicosanoyl-CoA; LysoPA(i-12:0/0:0); NAD; NADH; PA(i-12:0/i-21:0); PG(16:0/16:0); PGP(i-12:0/i-21:0); Phosphate; Pyrophosphate; Water

References
PMID 16678169, PMID 21173190, PMID 22409430, PMID 16460752, PMID 18238778